Glyoxylate and dicarboxylate metabolism in Oxalobacter formigenes HOxBLS
Subsystem of AGORA 1.03 Oxalobacter formigenes HOxBLS, a genome-scale metabolic model of Oxalobacter formigenes HOxBLS. It holds 13 reactions and 9 genes.

- glycolaldehyde + Water + Nicotinamide adenine dinucleotide → glycolate + 2 proton + Nicotinamide adenine dinucleotide - reduced in the cytosol. Glycolaldehyde Dehydrogenase (EC 1.2.1.21), no gene assigned.
- glycolate + Nicotinamide adenine dinucleotide ⇌ glyoxylate + proton + Nicotinamide adenine dinucleotide - reduced in the cytosol. Glycolate dehydrogenase (NAD), no gene assigned.
- 2 glyoxylate + proton → 2-Hydroxy-3-oxopropanoate + carbon dioxide in the cytosol. glyoxalate carboligase (EC 4.1.1.47), encoded by 556268.6.peg.2140.
- 3-hydroxypyruvate ⇌ 2-Hydroxy-3-oxopropanoate in the cytosol. hydroxypyruvate isomerase (EC 5.3.1.22), encoded by 556268.6.peg.2139.
- 2-Hydroxy-3-oxopropanoate + proton + Nicotinamide adenine dinucleotide - reduced ⇌ D-glycerate + Nicotinamide adenine dinucleotide in the cytosol. tartronate semialdehyde reductase (EC 1.1.1, 1.1.1.60), encoded by 556268.6.peg.1915 or 556268.6.peg.2138.
- 2-Hydroxy-3-oxopropanoate + proton + Nicotinamide adenine dinucleotide phosphate - reduced → D-glycerate + Nicotinamide adenine dinucleotide phosphate in the cytosol. tartronate semialdehyde reductase, NADP, encoded by 556268.6.peg.1915 or 556268.6.peg.2138.
- glyoxylate + Water + Nicotinamide adenine dinucleotide → 2 proton + Nicotinamide adenine dinucleotide - reduced + oxalate(2-) in the cytosol. Glyoxylate Oxidase, encoded by 556268.6.peg.2624.
- formyl-CoA(4-) + proton + oxalate(2-) → Formate + oxalyl-CoA in the cytosol. Formyl-CoA transferase, no gene assigned.
- Formate + Nicotinamide adenine dinucleotide → carbon dioxide + Nicotinamide adenine dinucleotide - reduced in the cytosol. Formate Dehydrogenase (EC 1.2.1.2), encoded by 556268.6.peg.2630.
- Coenzyme A + proton + (S)-malate(2-) ⇌ Acetyl-CoA + glyoxylate + Water in the cytosol. Glyoxylate synthase, reversible, encoded by 556268.6.peg.1830.
- glyoxylate + proton + Nicotinamide adenine dinucleotide - reduced → glycolate + Nicotinamide adenine dinucleotide in the cytosol. Glycolate dehydrogenase (NAD) (EC 1.1.1.26, 1.1.1.29, 1.1.1.79), encoded by 556268.6.peg.2175.
- glyoxylate + proton + Nicotinamide adenine dinucleotide phosphate - reduced → glycolate + Nicotinamide adenine dinucleotide phosphate in the cytosol. Glycolate Dehydrogenase (NADP) (EC 1.1.1.79), encoded by 556268.6.peg.2175.
- 2-phosphonatoglycolate(3-) + Water → glycolate + hydrogenphosphate in the cytosol. Phosphoglycolate Phosphatase (EC 3.1.3.18), encoded by 556268.6.peg.1972.

Genes: 556268.6.peg.2630, 556268.6.peg.2140, 556268.6.peg.2624, 556268.6.peg.1830, 556268.6.peg.2175, 556268.6.peg.2139, 556268.6.peg.1972, 556268.6.peg.1915, 556268.6.peg.2138